Path2Models BMID000000140219: Caprolactam degradation
Organism: Klebsiella pneumoniae subsp. pneumoniae NTUH-K2044
4 reactions and 7 genes.
The model assigns no subsystems; reactions are grouped by the KEGG pathway of their KEGG reaction, so a group may be only a fragment of its pathway. Arrows are two-way because the pipeline did not curate directions.

- H2O + 2,3-didehydroadipoyl-CoA <=> 3-hydroxyadipyl-CoA in the intracellular. (3S)-3-hydroxyacyl-CoA hydro-lyase (EC 4.2.1.17), encoded by KP1_2477 or KP1_0203 or KP1_3973.
- H(+) + NADH(2-) + 3-oxoadipyl-CoA(5-) <=> 3-hydroxyadipyl-CoA + NAD(+) in the intracellular. (S)-3-hydroxyacyl-CoA:NAD+ oxidoreductase (EC 1.1.1.157, 1.1.1.35), encoded by KP1_2479 or KP1_3132 or KP1_0203 or KP1_3973.
- H(+) + NADH(2-) + cyclohexanone <=> cyclohexanol + NAD(+) in the intracellular. cyclohexanol:NAD+ oxidoreductase (EC 1.1.1.1, 1.1.1.163, 1.1.1.243, 1.1.1.245, 1.1.1.90), encoded by KP1_3012.
- H2O + hexano-6-lactone <=> H(+) + 6-hydroxyhexanoate in the intracellular. epsilon-Caprolactone lactonohydrolase (EC 3.1.1.-, 3.1.1.17), encoded by KP1_5335.

Genes: KP1_2477, KP1_0203, KP1_3973, KP1_2479, KP1_3132, KP1_3012, KP1_5335